# Pyruvate metabolism - Mycoplasmoides genitalium M6282
KEGG pathway mgq00620
Organism: Mycoplasmoides genitalium M6282 (Prokaryotes > Bacteria > Mycoplasmatota > Mycoplasmoides)
The steps and any description are KEGG's general ones. This genome's genes are matched to them by orthology.
Class: Metabolism > Carbohydrate metabolism

## Reactions
Pyruvate + Thiamin diphosphate => 2-(alpha-Hydroxyethyl)thiamine diphosphate. Pyruvate + Thiamin diphosphate <=> 2-(alpha-Hydroxyethyl)thiamine diphosphate + CO2 (R00014, EC 1.2.4.1). Catalysed by pyruvate dehydrogenase E1 component subunit alpha: CM3_01740; pyruvate dehydrogenase E1 component subunit beta: CM3_01735.
2-(alpha-Hydroxyethyl)thiamine diphosphate + Enzyme N6-(lipoyl)lysine <=> [Dihydrolipoyllysine-residue acetyltransferase] S-acetyldihydrolipoyllysine + Thiamin diphosphate (R03270, EC 1.2.4.1). Catalysed by pyruvate dehydrogenase E1 component subunit alpha: CM3_01740; pyruvate dehydrogenase E1 component subunit beta: CM3_01735.
[Dihydrolipoyllysine-residue acetyltransferase] S-acetyldihydrolipoyllysine <=> Acetyl-CoA + Enzyme N6-(dihydrolipoyl)lysine. Acetyl-CoA + Enzyme N6-(dihydrolipoyl)lysine <=> CoA + [Dihydrolipoyllysine-residue acetyltransferase] S-acetyldihydrolipoyllysine (R02569, EC 2.3.1.12). Catalysed by pyruvate dehydrogenase E2 component (dihydrolipoyllysine-residue acetyltransferase): CM3_01730.
Acetyl-CoA <=> Acetyl phosphate. Acetyl-CoA + Orthophosphate <=> CoA + Acetyl phosphate (R00230, EC 2.3.1.8). Catalysed by phosphate acetyltransferase: eutD (CM3_01900).
Phosphoenolpyruvate => Pyruvate. ATP + Pyruvate <=> ADP + Phosphoenolpyruvate (R00200, EC 2.7.1.40). Catalysed by pyruvate kinase: CM3_01365.
Phosphoenolpyruvate => Pyruvate. Nucleoside triphosphate + Pyruvate <=> NDP + Phosphoenolpyruvate (R02320, EC 2.7.1.40). Catalysed by pyruvate kinase: CM3_01365.
(S)-Lactate <=> Pyruvate. (S)-Lactate + NAD+ <=> Pyruvate + NADH + H+ (R00703, EC 1.1.1.27). Catalysed by L-lactate dehydrogenase: CM3_02835.
